Starch and sucrose metabolism in Streptococcus dysgalactiae subsp. equisimilis (strain ATCC 12394 / D166B)
Subsystem of Path2Models BMID000000142595, a genome-scale metabolic model of Streptococcus dysgalactiae subsp. equisimilis (strain ATCC 12394 / D166B). It holds 19 reactions and 19 genes.
The model assigns no subsystems; reactions are grouped by the KEGG pathway of their KEGG reaction, so a group may be only a fragment of its pathway. Arrows are two-way because the pipeline did not curate directions.

1. beta-D-glucuronoside glucuronosohydrolase, EC 3.2.1.31
   acceptor beta-D-glucuronoside + H2O ⇌ D-glucopyranuronate + a primary alcohol  (intracellular)
   Genes: SDE12394_07325

2. ATP:D-fructose 6-phosphotransferase, EC 2.7.1.1, 2.7.1.4
   H(+) + ADP + beta-D-fructofuranose 6-phosphate(2-) ⇌ beta-D-fructofuranose + ATP  (intracellular)
   Genes: SDE12394_09260

3. Sucrose 6-phosphate fructohydrolase, EC 3.2.1.26, 3.2.1.-
   H2O + Sucrose 6-phosphate ⇌ beta-D-fructofuranose + alpha-D-glucose 6-phosphate(2-)  (intracellular)
   Genes: SDE12394_09280

4. alpha-D-Glucose 1-phosphate 1,6-phosphomutase, EC 5.4.2.10, 5.4.2.2, 5.4.2.5, 5.4.2.6, 5.4.2.8
   alpha-D-glucose 6-phosphate(2-) ⇌ alpha-D-glucose 1-phosphate(2-)  (intracellular)
   Genes: SDE12394_05835

5. UTP:alpha-D-glucose-1-phosphate uridylyltransferase, EC 2.7.7.9
   H(+) + diphosphate(3-) + UDP-D-glucose(2-) ⇌ H(+) + UTP (3-) + alpha-D-glucose 1-phosphate(2-)  (intracellular)
   Genes: SDE12394_09855

6. ATP:alpha-D-glucose-1-phosphate adenylyltransferase, EC 2.7.7.27
   H(+) + ATP + alpha-D-glucose 1-phosphate(2-) ⇌ diphosphate(3-) + ADP-D-glucose  (intracellular)
   Genes: SDE12394_03875

7. ADP-glucose:1,4-alpha-D-glucan 4-alpha-D-glucosyltransferase, EC 2.4.1.21
   linear maltodextrin + ADP ⇌ ADP-D-glucose + linear maltodextrin  (intracellular)
   Genes: SDE12394_03880

8. 1,4-alpha-D-Glucan:1,4-alpha-D-glucan 6-alpha-D-(1,4-alpha-D-glucano)-transferase, EC 2.4.1.18
   linear maltodextrin ⇌ starch  (intracellular)
   Genes: SDE12394_03860

9. 1,4-alpha-D-Glucan glucanohydrolase, EC 3.2.1.1
   starch ⇌ starch + H2O  (intracellular)
   Genes: SDE12394_01520 or SDE12394_01525 or SDE12394_02755

10. 1,4-alpha-D-Glucan:orthophosphate alpha-D-glucosyltransferase, EC 2.4.1.1
   linear maltodextrin + alpha-D-glucose 1-phosphate(2-) ⇌ starch + phosphate  (intracellular)
   Genes: SDE12394_06785

11. 1,4-alpha-D-Glucan:1,4-alpha-D-glucan 4-alpha-D-glycosyltransferase, EC 2.4.1.25
   maltose ⇌ D-glucopyranose + linear maltodextrin  (intracellular)
   Genes: SDE12394_06790 or SDE12394_09415

12. alpha,alpha-Trehalose-6-phosphate phosphoglucohydrolase, EC 3.2.1.122, 3.2.1.93
   H2O + alpha,alpha-trehalose 6-phosphate(2-) ⇌ D-glucopyranose + beta-D-glucose 6-phosphate(2-)  (intracellular)
   Genes: SDE12394_10435

13. ATP:alpha-D-glucose 6-phosphotransferase, EC 2.7.1.1, 2.7.1.2
   H(+) + alpha-D-glucose 6-phosphate(2-) + ADP ⇌ ATP + alpha-D-glucose  (intracellular)
   Genes: SDE12394_07910

14. sucrose alpha-glucohydrolase, EC 3.2.1.20, 3.2.1.21, 3.2.1.22, 3.2.1.26, 3.2.1.48
   sucrose + H2O ⇌ beta-D-fructofuranose + alpha-D-glucose  (intracellular)
   Genes: SDE12394_09415 or SDE12394_09280

15. maltose glucohydrolase, EC 3.2.1.20
   maltose + H2O ⇌ 2 alpha-D-glucose  (intracellular)
   Genes: SDE12394_09415 or SDE12394_06790

16. alpha-D-Glucose 6-phosphate phosphohydrolase, EC 3.1.3.9
   H2O + alpha-D-glucose 6-phosphate(2-) ⇌ phosphate + alpha-D-glucose  (intracellular)
   Genes: SDE12394_07910

17. protein-Npi-phospho-L-histidine:sugar phosphotransferase, EC 2.7.1.69
   2 H(+) + Sucrose 6-phosphate + Protein histidine ⇌ sucrose + Protein N(pi)-phospho-L-histidine  (intracellular)
   Genes: SDE12394_09265

18. R02780, EC 2.7.1.69
   2 H(+) + alpha,alpha-trehalose 6-phosphate(2-) + Protein histidine ⇌ alpha,alpha-trehalose + Protein N(pi)-phospho-L-histidine  (intracellular)
   Genes: SDE12394_00950 or SDE12394_10440

19. Protein-N(pai)-phosphohistidine:sugar N(pai)-phosphotransferase, EC 2.7.1.69
   2 H(+) + maltose 6'-phosphate(2-) + Protein histidine ⇌ maltose + Protein N(pi)-phospho-L-histidine  (intracellular)
   Genes: SDE12394_00950